Valine, leucine and isoleucine degradation - Brucella melitensis M5-90
KEGG pathway bmg00280
Organism: Brucella melitensis M5-90 (Prokaryotes > Bacteria > Alphaproteobacteria > Brucella)
Genes are placed on KEGG's reference pathway by orthology. The organism may not use every step.
Class: Metabolism > Amino acid metabolism

Leucine degradation, leucine => acetoacetate + acetyl-CoA (module M00036, complete in this genome):
1) L-Leucine <=> 4-Methyl-2-oxopentanoate. L-Leucine + 2-Oxoglutarate <=> 4-Methyl-2-oxopentanoate + L-Glutamate (R01090, EC 2.6.1.42). Catalysed by branched-chain amino acid aminotransferase: BM590_B0635.
2) 4-Methyl-2-oxopentanoate + Enzyme N6-(lipoyl)lysine => [Dihydrolipoyllysine-residue (2-methylpropanoyl)transferase] S-(3-methylbutanoyl)dihydrolipoyllysine. 4-Methyl-2-oxopentanoate + Thiamin diphosphate <=> 3-Methyl-1-hydroxybutyl-ThPP + CO2 (R07601, EC 1.2.4.4). Catalysed by 2-oxoisovalerate dehydrogenase E1 component subunit alpha: BM590_B0496; 2-oxoisovalerate dehydrogenase E1 component subunit beta: BM590_B0497; 2-oxoisovalerate dehydrogenase E1 component: BM590_B0034, BM590_B1079. Then: 3-Methyl-1-hydroxybutyl-ThPP + Enzyme N6-(lipoyl)lysine <=> [Dihydrolipoyllysine-residue (2-methylpropanoyl)transferase] S-(3-methylbutanoyl)dihydrolipoyllysine + Thiamin diphosphate (R07602, EC 1.2.4.4). Catalysed by 2-oxoisovalerate dehydrogenase E1 component subunit alpha: BM590_B0496; 2-oxoisovalerate dehydrogenase E1 component subunit beta: BM590_B0497; 2-oxoisovalerate dehydrogenase E1 component: BM590_B0034, BM590_B1079.
3) [Dihydrolipoyllysine-residue (2-methylpropanoyl)transferase] S-(3-methylbutanoyl)dihydrolipoyllysine => 3-Methylbutanoyl-CoA + Enzyme N6-(dihydrolipoyl)lysine. 3-Methylbutanoyl-CoA + Enzyme N6-(dihydrolipoyl)lysine <=> CoA + [Dihydrolipoyllysine-residue (2-methylpropanoyl)transferase] S-(3-methylbutanoyl)dihydrolipoyllysine (R04097, EC 2.3.1.168). Catalysed by 2-oxoisovalerate dehydrogenase E2 component (dihydrolipoyl transacylase): BM590_B0498.
4) Enzyme N6-(dihydrolipoyl)lysine => Enzyme N6-(lipoyl)lysine. Enzyme N6-(dihydrolipoyl)lysine + NAD+ <=> Enzyme N6-(lipoyl)lysine + NADH + H+ (R07618, EC 1.8.1.4). Catalysed by dihydrolipoyl dehydrogenase: BM590_A1124, BM590_A1905, lpdA (BM590_B0499).
5) From the product of step 3: 3-Methylbutanoyl-CoA => 3-Methylcrotonyl-CoA. 3-Methylbutanoyl-CoA + FAD <=> 3-Methylcrotonyl-CoA + FADH2 (R04095, EC 1.3.8.4, 1.3.8.7). Catalysed by acyl-CoA dehydrogenase: BM590_B0766; isovaleryl-CoA dehydrogenase: BM590_A0019.
6) 3-Methylcrotonyl-CoA => 3-Methylglutaconyl-CoA. ATP + 3-Methylcrotonyl-CoA + HCO3- <=> ADP + Orthophosphate + 3-Methylglutaconyl-CoA (R04138, EC 6.4.1.4). Catalysed by 3-methylcrotonyl-CoA carboxylase alpha subunit: BM590_A0017; 3-methylcrotonyl-CoA carboxylase beta subunit: BM590_A0018.
7) 3-Methylglutaconyl-CoA <=> (S)-3-Hydroxy-3-methylglutaryl-CoA. (S)-3-Hydroxy-3-methylglutaryl-CoA <=> 3-Methylglutaconyl-CoA + H2O (R02085, EC 4.2.1.18). Catalysed by methylglutaconyl-CoA hydratase: BM590_A0014, BM590_A0015.
8) (S)-3-Hydroxy-3-methylglutaryl-CoA => Acetoacetate. (S)-3-Hydroxy-3-methylglutaryl-CoA <=> Acetyl-CoA + Acetoacetate (R01360, EC 4.1.3.4). Catalysed by hydroxymethylglutaryl-CoA lyase: BM590_A0016.

Propanoyl-CoA metabolism, propanoyl-CoA => succinyl-CoA (module M00741, complete in this genome):
1) Propanoyl-CoA => (S)-Methylmalonyl-CoA. ATP + Propanoyl-CoA + HCO3- <=> ADP + Orthophosphate + (S)-Methylmalonyl-CoA (R01859, EC 6.4.1.3). Catalysed by propionyl-CoA carboxylase alpha subunit: BM590_A1187; propionyl-CoA carboxylase beta subunit: BM590_A1186.
2) (S)-Methylmalonyl-CoA <=> (R)-Methylmalonyl-CoA. (R)-Methylmalonyl-CoA <=> (S)-Methylmalonyl-CoA (R02765, EC 5.1.99.1). Catalysed by methylmalonyl-CoA/ethylmalonyl-CoA epimerase: BM590_A0828.
3) (R)-Methylmalonyl-CoA <=> Succinyl-CoA (R00833, EC 5.4.99.2). Catalysed by methylmalonyl-CoA mutase: BM590_A1188.

Further reactions:
* 3-Methyl-2-oxobutanoic acid + Thiamin diphosphate => 2-Methyl-1-hydroxypropyl-ThPP. 3-Methyl-2-oxobutanoic acid + Thiamin diphosphate <=> 2-Methyl-1-hydroxypropyl-ThPP + CO2 (R07599, EC 1.2.4.4). Catalysed by 2-oxoisovalerate dehydrogenase E1 component subunit alpha: BM590_B0496; 2-oxoisovalerate dehydrogenase E1 component subunit beta: BM590_B0497; 2-oxoisovalerate dehydrogenase E1 component: BM590_B0034, BM590_B1079.
* 2-Methyl-1-hydroxypropyl-ThPP + Enzyme N6-(lipoyl)lysine <=> [Dihydrolipoyllysine-residue (2-methylpropanoyl)transferase] S-(2-methylpropanoyl)dihydrolipoyllysine + Thiamin diphosphate (R07600, EC 1.2.4.4). Catalysed by 2-oxoisovalerate dehydrogenase E1 component subunit alpha: BM590_B0496; 2-oxoisovalerate dehydrogenase E1 component subunit beta: BM590_B0497; 2-oxoisovalerate dehydrogenase E1 component: BM590_B0034, BM590_B1079.
* (S)-3-Methyl-2-oxopentanoic acid + Thiamin diphosphate => 2-Methyl-1-hydroxybutyl-ThPP. (S)-3-Methyl-2-oxopentanoic acid + Thiamin diphosphate <=> 2-Methyl-1-hydroxybutyl-ThPP + CO2 (R07603, EC 1.2.4.4). Catalysed by 2-oxoisovalerate dehydrogenase E1 component subunit alpha: BM590_B0496; 2-oxoisovalerate dehydrogenase E1 component subunit beta: BM590_B0497; 2-oxoisovalerate dehydrogenase E1 component: BM590_B0034, BM590_B1079.
* Enzyme N6-(lipoyl)lysine + 2-Methyl-1-hydroxybutyl-ThPP => [Dihydrolipoyllysine-residue (2-methylpropanoyl)transferase] S-(2-methylbutanoyl)dihydrolipoyllysine + Thiamin diphosphate. 2-Methyl-1-hydroxybutyl-ThPP + Enzyme N6-(lipoyl)lysine <=> [Dihydrolipoyllysine-residue (2-methylpropanoyl)transferase] S-(2-methylbutanoyl)dihydrolipoyllysine + Thiamin diphosphate (R07604, EC 1.2.4.4). Catalysed by 2-oxoisovalerate dehydrogenase E1 component subunit alpha: BM590_B0496; 2-oxoisovalerate dehydrogenase E1 component subunit beta: BM590_B0497; 2-oxoisovalerate dehydrogenase E1 component: BM590_B0034, BM590_B1079.
* [Dihydrolipoyllysine-residue (2-methylpropanoyl)transferase] S-(2-methylbutanoyl)dihydrolipoyllysine => (S)-2-Methylbutanoyl-CoA + Enzyme N6-(dihydrolipoyl)lysine. (S)-2-Methylbutanoyl-CoA + Enzyme N6-(dihydrolipoyl)lysine <=> CoA + [Dihydrolipoyllysine-residue (2-methylpropanoyl)transferase] S-(2-methylbutanoyl)dihydrolipoyllysine (R03174, EC 2.3.1.168). Catalysed by 2-oxoisovalerate dehydrogenase E2 component (dihydrolipoyl transacylase): BM590_B0498.
* (S)-2-Methylbutanoyl-CoA => 2-Methylbut-2-enoyl-CoA. (S)-2-Methylbutanoyl-CoA + Acceptor <=> 2-Methylbut-2-enoyl-CoA + Reduced acceptor (R03172, EC 1.3.8.1, 1.3.8.7). Catalysed by butyryl-CoA dehydrogenase: BM590_B0423; acyl-CoA dehydrogenase: BM590_B0766.
* 2-Methylbut-2-enoyl-CoA => (2S,3S)-3-Hydroxy-2-methylbutanoyl-CoA. (2S,3S)-3-Hydroxy-2-methylbutanoyl-CoA <=> 2-Methylbut-2-enoyl-CoA + H2O (R04204, EC 4.2.1.17). Catalysed by enoyl-CoA hydratase: BM590_A2172, BM590_B0216, BM590_B1077; 3-hydroxyacyl-CoA dehydrogenase / enoyl-CoA hydratase / 3-hydroxybutyryl-CoA epimerase: BM590_B0759.
* (2S,3S)-3-Hydroxy-2-methylbutanoyl-CoA <=> 2-Methylacetoacetyl-CoA. (2S,3S)-3-Hydroxy-2-methylbutanoyl-CoA + NAD+ <=> 2-Methylacetoacetyl-CoA + NADH + H+ (R04203, EC 1.1.1.35). Catalysed by 3-hydroxyacyl-CoA dehydrogenase / enoyl-CoA hydratase / 3-hydroxybutyryl-CoA epimerase: BM590_B0759.
* Acetyl-CoA <=> Acetoacetyl-CoA. 2 Acetyl-CoA <=> CoA + Acetoacetyl-CoA (R00238, EC 2.3.1.9). Catalysed by acetyl-CoA C-acetyltransferase: BM590_A1765, BM590_B0424, BM590_B0760.
* [Dihydrolipoyllysine-residue (2-methylpropanoyl)transferase] S-(2-methylpropanoyl)dihydrolipoyllysine => 2-Methylpropanoyl-CoA + Enzyme N6-(dihydrolipoyl)lysine. 2-Methylpropanoyl-CoA + Enzyme N6-(dihydrolipoyl)lysine <=> CoA + [Dihydrolipoyllysine-residue (2-methylpropanoyl)transferase] S-(2-methylpropanoyl)dihydrolipoyllysine (R02662, EC 2.3.1.168). Catalysed by 2-oxoisovalerate dehydrogenase E2 component (dihydrolipoyl transacylase): BM590_B0498.
* 2-Methylpropanoyl-CoA => 2-Methylprop-2-enoyl-CoA. 2-Methylpropanoyl-CoA + Acceptor <=> 2-Methylprop-2-enoyl-CoA + Reduced acceptor (R02661, EC 1.3.8.1, 1.3.8.7). Catalysed by butyryl-CoA dehydrogenase: BM590_B0423; acyl-CoA dehydrogenase: BM590_B0766.
* 2-Methylprop-2-enoyl-CoA => (S)-3-Hydroxyisobutyryl-CoA. 2-Methylprop-2-enoyl-CoA + H2O <=> (S)-3-Hydroxyisobutyryl-CoA (R04224, EC 4.2.1.17). Catalysed by enoyl-CoA hydratase: BM590_A2172, BM590_B0216, BM590_B1077; 3-hydroxyacyl-CoA dehydrogenase / enoyl-CoA hydratase / 3-hydroxybutyryl-CoA epimerase: BM590_B0759.
* (S)-3-Hydroxyisobutyrate <=> (S)-Methylmalonate semialdehyde. (S)-3-Hydroxyisobutyrate + NAD+ <=> (S)-Methylmalonate semialdehyde + NADH + H+ (R05066, EC 1.1.1.31). Catalysed by 3-hydroxyisobutyrate dehydrogenase: BM590_A1317.
* (S)-Methylmalonate semialdehyde => Methylmalonate. (S)-Methylmalonate semialdehyde + NAD+ + H2O <=> Methylmalonate + NADH + H+ (R03869, EC 1.2.1.3). Catalysed by aldehyde dehydrogenase (NAD+): BM590_B0640, BM590_B0990, BM590_B1031.
* 3-Methylcrotonyl-CoA <=> 3-Hydroxyisovaleryl-CoA. 3-Hydroxyisovaleryl-CoA <=> 3-Methylcrotonyl-CoA + H2O (R04137, EC 4.2.1.17). Catalysed by enoyl-CoA hydratase: BM590_A2172, BM590_B0216, BM590_B1077; 3-hydroxyacyl-CoA dehydrogenase / enoyl-CoA hydratase / 3-hydroxybutyryl-CoA epimerase: BM590_B0759.
* Acetoacetate => Acetoacetyl-CoA. ATP + Acetoacetate + CoA <=> AMP + Diphosphate + Acetoacetyl-CoA (R01357, EC 6.2.1.16). Catalysed by acetoacetyl-CoA synthetase: BM590_A0021, BM590_A0022.
* L-Valine <=> 3-Methyl-2-oxobutanoic acid. L-Valine + 2-Oxoglutarate <=> 3-Methyl-2-oxobutanoic acid + L-Glutamate (R01214, EC 2.6.1.42). Catalysed by branched-chain amino acid aminotransferase: BM590_B0635.
* 2-Methyl-3-oxopropanoate => Propanoyl-CoA. 2-Methyl-3-oxopropanoate + CoA + NAD+ <=> Propanoyl-CoA + CO2 + NADH + H+ (R00922, EC 1.2.1.27). Catalysed by malonate-semialdehyde dehydrogenase (acetylating) / methylmalonate-semialdehyde dehydrogenase: BM590_A1822.
* L-Isoleucine <=> (S)-3-Methyl-2-oxopentanoic acid. L-Isoleucine + 2-Oxoglutarate <=> (S)-3-Methyl-2-oxopentanoic acid + L-Glutamate (R02199, EC 2.6.1.42). Catalysed by branched-chain amino acid aminotransferase: BM590_B0635.
* L-3-Aminoisobutanoate <=> (S)-Methylmalonate semialdehyde. L-Alanine + (S)-Methylmalonate semialdehyde <=> Pyruvate + L-3-Aminoisobutanoate (R04187, EC 2.6.1.18). Catalysed by beta-alanine--pyruvate transaminase: BM590_B0891.

Modules complete in this genome:
* Leucine degradation, leucine => acetoacetate + acetyl-CoA (M00036)
* Propanoyl-CoA metabolism, propanoyl-CoA => succinyl-CoA (M00741)
